photorespiration in an organism or community that the file does not name
Subsystem of C_beijerinckii_791 (DriesClose/Validation-PaRMMoSaHN), a genome-scale metabolic model of an organism or community that the file does not name. It holds 7 reactions and 6 genes.

- NAD + Glycolate => H+ + Glyoxalate + NADH in the cytosol. Glycolate:NAD+ oxidoreductase (EC 1.1.1.29), encoded by HFBJIN_08140 or HFBJIN_10075.
- Glyoxalate + L-Serine <=> Glycine + Hydroxypyruvate in the cytosol. L-Serine:glyoxylate aminotransferase (EC 2.6.1.45), encoded by HFBJIN_04210.
- H2O + Glycine + 5-10-Methylenetetrahydrofolate <=> L-Serine + Tetrahydrofolate in the cytosol. 5,10-Methylenetetrahydrofolate:glycine hydroxymethyltransferase (EC 2.1.2.1), encoded by HFBJIN_09645.
- L-Serine + H4MPT => H2O + Glycine + 5,10-Methylenetetrahydromethanopterin in the cytosol. 5,10-methylenetetrahydromethanopterin:glycine hydroxymethyltransferase (EC 2.1.2.1), encoded by HFBJIN_09645. Closed in the default model.
- NAD + Glycerate <=> H+ + NADH + Hydroxypyruvate in the cytosol. D-Glycerate:NAD+ 2-oxidoreductase (EC 1.1.1.29), encoded by HFBJIN_08140 or HFBJIN_10075 or HFBJIN_25225.
- ATP + Glycerate => H+ + ADP + 3-Phosphoglycerate in the cytosol. ATP:(R)-glycerate 3-phosphotransferase (EC 2.7.1.31), encoded by HFBJIN_22815.
- ATP + Glycerate => H+ + ADP + 2-Phospho-D-glycerate in the cytosol. ATP:(R)-glycerate 2-phosphotransferase (EC 2.7.1.31), encoded by HFBJIN_22815.